One subsystem of Lactobacillus pentosus DSM 20314 (Tjmoutinho/Lactobacillus), a genome-scale metabolic model of Lactiplantibacillus pentosus DSM 20314: 17 reactions and 19 genes.
The model file names no subsystems; reactions are grouped by the subsystem or pathway that their identifiers have in BiGG, VMH, KEGG or MetaCyc, so a group may be only a fragment of its pathway.

reaction | equation | compartment | EC | gene rule | PMID
acetyl-CoA:L-serine O-acetyltransferase | Acetyl-CoA + L-Serine → CoA + O-Acetyl-L-serine | cytosol | 2.3.1.30 | 1423791_._3_._peg_._1828 | -
Methylthioadenosine methylthioribohydrolase | H2O + 5-Methylthioadenosine ⇌ Adenine + 5-Methylthio-D-ribose | cytosol | 3.2.2.16, 3.2.2.9 | 1423791_._3_._peg_._1642 and 1423791_._3_._peg_._1642 | -
S-Adenosyl-L-homocysteine homocysteinylribohydrolase | H2O + S-Adenosyl-homocysteine ⇌ Adenine + S-Ribosylhomocysteine | cytosol | 3.2.2.9 | 1423791_._3_._peg_._1642 and 1423791_._3_._peg_._1642 | -
L-Cysteine hydrogen-sulfide-lyase (deaminating; pyruvate-forming) | H2O + L-Cysteine → NH3 + Pyruvate + H+ + H2S | cytosol | 4.1.99.1, 4.4.1.1, 4.4.1.28 | 1423791_._3_._peg_._1827 or 1423791_._3_._peg_._2625 | -
O4-succinyl-L-homoserine:hydrogen sulfide S-(3-amino-3-carboxypropyl)transferase | H2S + O-Succinyl-L-homoserine → Succinate + Homocysteine | cytosol | 2.5.1.-, 2.5.1.48 | 1423791_._3_._peg_._3539 | -
S-Adenosyl-L-methionine:L-homocysteine S-methyltransferase | S-Adenosyl-L-methionine + Homocysteine → S-Adenosyl-homocysteine + L-Methionine + H+ | cytosol | 2.1.1.10 | 1423791_._3_._peg_._1708 | -
S-Adenosyl-L-homocysteine hydrolase | H2O + S-Adenosyl-homocysteine ⇌ Homocysteine + Adenosine | cytosol | 3.3.1.1 | 1423791_._3_._peg_._1552 | -
5-Methyltetrahydropteroyltri-L-glutamate:L-homocysteine S-methyltransferase | Homocysteine + 5-Methyltetrahydropteroyltri-L-glutamate ⇌ L-Methionine + Tetrahydropteroyltri-L-glutamate | cytosol | 2.1.1.14 | 1423791_._3_._peg_._2087 or 1423791_._3_._peg_._815 | -
ATP:L-methionine S-adenosyltransferase | H2O + ATP + L-Methionine → Phosphate + PPi + S-Adenosyl-L-methionine + H+ | cytosol | 2.5.1.6 | 1423791_._3_._peg_._1710 | -
2-keto-4-methylthiobutyrate transamination | L-Glutamate + 4-methylthio 2-oxobutyrate ⇌ 2-Oxoglutarate + L-Methionine | cytosol | 2.6.1.5, 2.6.1.57 | 1423791_._3_._peg_._3052 | -
O-acetyl-L-homoserine:hydrogen sulfide S-(3-amino-3-carboxypropyl)transferase | H2S + O-Acetyl-L-homoserine → Acetate + Homocysteine | cytosol | 2.5.1.49, 4.2.99.10 | 1423791_._3_._peg_._3539 | -
O-Acetyl-L-homoserine succinate-lyase (adding cysteine) | L-Cysteine + O-Acetyl-L-homoserine ⇌ Acetate + H+ + Cystathionine | cytosol | 2.5.1.48 | 1423791_._3_._peg_._2514 | -
Acetyl-CoA:L-homoserine O-acetyltransferase | Acetyl-CoA + L-Homoserine → CoA + O-Acetyl-L-homoserine | cytosol | 2.3.1.31 | 1423791_._3_._peg_._2029 | -
O-acetyl-L-homoserine acetate-lyase (L-homocysteine forming) | H2S2O3 + O-Acetyl-L-homoserine + trdrd → Acetate + H+ + Sulfite + Homocysteine + trdox | cytosol | - | 1423791_._3_._peg_._3539 | -
3-Mercaptolactate:NAD+ oxidoreductase | NAD + 3-Mercaptolactate ⇌ NADH + H+ + Mercaptopyruvate | cytosol | 1.1.1.27 | 1423791_._3_._peg_._109 or 1423791_._3_._peg_._1770 or 1423791_._3_._peg_._2015 or 1423791_._3_._peg_._3044 or 1423791_._3_._peg_._414 | -
Succinyl-CoA:L-homoserine O-succinyltransferase | Succinyl-CoA + L-Homoserine → CoA + O-Succinyl-L-homoserine | cytosol | 2.3.1.46 | 1423791_._3_._peg_._3540 | -
O-Succinyl-L-homoserine succinate-lyase (deaminating; 2-oxobutanoate-forming) | H2O + O-Succinyl-L-homoserine → NH3 + Succinate + H+ + 2-Oxobutyrate | cytosol | 2.5.1.48, 4.3.1.- | 1423791_._3_._peg_._2514 | -

Genes: 1423791_._3_._peg_._1828, 1423791_._3_._peg_._1642, 1423791_._3_._peg_._1708, 1423791_._3_._peg_._3539, 1423791_._3_._peg_._2087, 1423791_._3_._peg_._815, 1423791_._3_._peg_._1827, 1423791_._3_._peg_._2625, 1423791_._3_._peg_._1710, 1423791_._3_._peg_._2514, 1423791_._3_._peg_._2029, 1423791_._3_._peg_._109, 1423791_._3_._peg_._1770, 1423791_._3_._peg_._2015, 1423791_._3_._peg_._3044, 1423791_._3_._peg_._414, 1423791_._3_._peg_._3052, 1423791_._3_._peg_._1552, 1423791_._3_._peg_._3540

Subsystem: Cysteine and methionine metabolism